AGORA2 Escherichia coli 95 0943: Primary amine metabolism
Organism: Escherichia coli 95 0943
3 reactions and 4 genes.

1. Octopamine hydro-lyase (deaminating) (OPMNHL)
   p-Hydroxyphenylethanolamine <=> (4-hydroxyphenyl)acetaldehyde + Ammonium  (cytosol)
   Genes: WP_000174589.1 or EC950943_RS10585

2. NADH:trimethylamine-N-oxide oxidoreductase, irreversible (FTMAORi)
   Flavin adenine dinucleotide oxidized + Water + trimethylamine => Flavin adenine dinucleotide reduced + proton + Trimethylamine N-oxide  (cytosol)
   Genes: EC950943_RS18665 or EC950943_RS12695

3. NADH:trimethylamine-N-oxide oxidorductase, irreversible (NTMAORi)
   2 proton + Nicotinamide adenine dinucleotide - reduced + Trimethylamine N-oxide => Water + Nicotinamide adenine dinucleotide + trimethylamine  (cytosol)
   Genes: EC950943_RS18665 or EC950943_RS12695

Genes: EC950943_RS18665, EC950943_RS12695, WP_000174589.1, EC950943_RS10585